blankName (saracardoso/Metabolic_Models): Beta oxidation of unsaturated fatty acids (n-7) (mitochondrial)
Organism: Homo sapiens
17 reactions and 14 genes.

1. MAR03240, EC 1.3.8.7, 1.3.8.8, 1.3.8.9, 1.3.99.-
   (13Z)-eicosenoyl-CoA + FAD → FADH2 + trans,cis-2,13-eicosadienoyl-CoA  (mitochondria)
   Genes: ACADVL or ACADL or ACADM or ACAD9

2. MAR03241, EC 4.2.1.17
   H2O + trans,cis-2,13-eicosadienoyl-CoA → 3(S)-hydroxy-13-cis-eicosenoyl-CoA  (mitochondria)
   Genes: HADHA and EHHADH and ECHS1

3. MAR03242, EC 1.1.1.35, 1.1.1.211
   3(S)-hydroxy-13-cis-eicosenoyl-CoA + NAD+ → 3-oxo-13-cis-eicosenoyl-CoA + H+ + NADH  (mitochondria)
   Genes: HSD17B10 and HADHA and HADH

4. MAR03243, EC 2.3.1.16, 1.1.1.211
   3-oxo-13-cis-eicosenoyl-CoA + CoA → acetyl-CoA + cis-vaccenoyl-CoA  (mitochondria)
   Genes: HADHA and HADHB and ACAA2

5. MAR03244, EC 1.3.8.7, 1.3.8.8, 1.3.8.9, 1.3.99.-
   cis-vaccenoyl-CoA + FAD → FADH2 + trans,cis-octadeca-2,11-dienoyl-CoA  (mitochondria)
   Genes: ACADVL or ACADL or ACADM or ACAD9

6. MAR03245, EC 4.2.1.17
   H2O + trans,cis-octadeca-2,11-dienoyl-CoA → (S)-3-hydroxy-11-cis-octadecenoyl-CoA  (mitochondria)
   Genes: HADHA and EHHADH and ECHS1

7. MAR03246, EC 1.1.1.35, 1.1.1.211
   (S)-3-hydroxy-11-cis-octadecenoyl-CoA + NAD+ → 3-oxo-11-cis-octadecenoyl-CoA + H+ + NADH  (mitochondria)
   Genes: HSD17B10 and HADHA and HADH

8. MAR03247, EC 2.3.1.16, 1.1.1.211
   3-oxo-11-cis-octadecenoyl-CoA + CoA → acetyl-CoA + palmitoleoyl-CoA  (mitochondria)
   Genes: HADHA and HADHB and ACAA2

9. MAR03250, EC 1.3.8.7, 1.3.8.8, 1.3.8.9, 1.3.99.-
   FAD + palmitoleoyl-CoA → FADH2 + trans,cis-hexadeca-2,9-dienoyl-CoA  (mitochondria)
   Genes: ACADVL or ACADL or ACADM or ACAD9
   Evidence: PMID 1047780, 8973539, 11135616

10. MAR03252, EC 4.2.1.17
   H2O + trans,cis-hexadeca-2,9-dienoyl-CoA → (S)-3-hydroxypalmitoleoyl-CoA  (mitochondria)
   Genes: HADHA and EHHADH and ECHS1
   Evidence: PMID 9920399, 10407780, 9568246, 7923814

11. MAR03254, EC 1.1.1.35, 1.1.1.211
   (S)-3-hydroxypalmitoleoyl-CoA + NAD+ → 3-oxopalmitoleoyl-CoA + H+ + NADH  (mitochondria)
   Genes: HSD17B10 and HADHA and HADH
   Evidence: PMID 7923814, 8319713, 11427448, 9920399

12. MAR03256, EC 2.3.1.16, 1.1.1.211
   3-oxopalmitoleoyl-CoA + CoA → (7Z)-tetradecenoyl-CoA + acetyl-CoA  (mitochondria)
   Genes: HADHA and HADHB and ACAA2
   Evidence: PMID 7923814, 9920399, 9568246

13. MAR03258, EC 1.3.8.7, 1.3.8.8, 1.3.8.9, 1.3.99.-
   (7Z)-tetradecenoyl-CoA + FAD → FADH2 + trans,cis-myristo-2,7-dienoyl-CoA  (mitochondria)
   Genes: ACADVL or ACADL or ACADM or ACAD9
   Evidence: PMID 1047780, 8973539, 11135616

14. MAR03260, EC 4.2.1.17
   H2O + trans,cis-myristo-2,7-dienoyl-CoA → cis-(3S)-hydroxytetradec-7-enoyl-CoA  (mitochondria)
   Genes: HADHA and EHHADH and ECHS1
   Evidence: PMID 9568246, 7923814, 9920399, 10407780

15. MAR03262, EC 1.1.1.35, 1.1.1.211
   cis-(3S)-hydroxytetradec-7-enoyl-CoA + NAD+ → 3-oxomyrist-7-enoyl-CoA + H+ + NADH  (mitochondria)
   Genes: HSD17B10 and HADHA and HADH
   Evidence: PMID 8319713, 11427448, 9920399, 7923814

16. MAR03264, EC 2.3.1.16, 1.1.1.211
   3-oxomyrist-7-enoyl-CoA + CoA → (5Z)-dodecenoyl-CoA + acetyl-CoA  (mitochondria)
   Genes: HADHA and HADHB and ACAA2
   Evidence: PMID 9920399, 9568246, 7923814

17. MAR03272, EC 5.3.3.8, 5.3.3.-
   (2E)-dodecenoyl-CoA ⇌ (5Z)-dodecenoyl-CoA  (mitochondria)
   Genes: ECH1 or ECI1 or ECI2
   Evidence: PMID 8486162
   KEGG R04100; MetaNetX MNXR108657, MNXR97183

Genes: ACADVL, ACADL, ACADM, ACAD9, HADHA, EHHADH, ECHS1, HSD17B10, HADH, HADHB, ACAA2, ECH1, ECI1, ECI2